Pathway: Fatty acid degradation - Microbacterium sp. BDGP8
KEGG pathway mibd00071
Organism: Microbacterium sp. BDGP8 (Prokaryotes > Bacteria > Actinomycetota > Microbacterium)
Projected from a reference pathway through KEGG orthologs, so not all of it need apply to this organism.
Only part of this genome's gene assignments is listed here.
Class: Metabolism > Lipid metabolism

Reactions:
  3-Oxopalmitoyl-CoA <=> Tetradecanoyl-CoA + Acetyl-CoA. Tetradecanoyl-CoA + Acetyl-CoA <=> CoA + 3-Oxopalmitoyl-CoA (R03991, EC 2.3.1.16). Catalysed by acetyl-CoA acyltransferase: P6897_06775.
  3-Oxotetradecanoyl-CoA <=> Lauroyl-CoA + Acetyl-CoA. Lauroyl-CoA + Acetyl-CoA <=> CoA + 3-Oxotetradecanoyl-CoA (R03858, EC 2.3.1.16). Catalysed by acetyl-CoA acyltransferase: P6897_06775.
  3-Oxododecanoyl-CoA <=> Decanoyl-CoA + Acetyl-CoA. Decanoyl-CoA + Acetyl-CoA <=> CoA + 3-Oxododecanoyl-CoA (R04742, EC 2.3.1.16). Catalysed by acetyl-CoA acyltransferase: P6897_06775.
  3-Oxodecanoyl-CoA <=> Octanoyl-CoA + Acetyl-CoA. Octanoyl-CoA + Acetyl-CoA <=> CoA + 3-Oxodecanoyl-CoA (R03778, EC 2.3.1.16). Catalysed by acetyl-CoA acyltransferase: P6897_06775.
  3-Oxooctanoyl-CoA <=> Hexanoyl-CoA + Acetyl-CoA. Hexanoyl-CoA + Acetyl-CoA <=> CoA + 3-Oxooctanoyl-CoA (R04747, EC 2.3.1.16). Catalysed by acetyl-CoA acyltransferase: P6897_06775.
  3-Oxohexanoyl-CoA <=> Butanoyl-CoA + Acetyl-CoA. Acetyl-CoA + Butanoyl-CoA <=> CoA + 3-Oxohexanoyl-CoA (R01177, EC 2.3.1.16). Catalysed by acetyl-CoA acyltransferase: P6897_06775.
  Acetoacetyl-CoA <=> Acetyl-CoA. 2 Acetyl-CoA <=> CoA + Acetoacetyl-CoA (R00238, EC 2.3.1.16). Catalysed by acetyl-CoA acyltransferase: P6897_06775.
  Primary alcohol <=> Aldehyde. Primary alcohol + NAD+ <=> Aldehyde + NADH + H+ (R00623, EC 1.1.1.1). Catalysed by acetaldehyde dehydrogenase / alcohol dehydrogenase: adhE (P6897_05855).
